# Metabolic pathways - Leptospira kobayashii (part 3 of 6)
KEGG pathway lkb01100
Organism: Leptospira kobayashii (Prokaryotes > Bacteria > Spirochaetota > Leptospira)
The steps and any description are KEGG's general ones. This genome's genes are matched to them by orthology.

[Heme biosynthesis, plants and bacteria, glutamate => heme (module M00121, partly present)]
Step 1: L-Glutamate <=> L-Glutamyl-tRNA(Glu). tRNA(Glu) + L-Glutamate + ATP <=> L-Glutamyl-tRNA(Glu) + Diphosphate + AMP (R05578, EC 6.1.1.17). Catalysed by glutamyl-tRNA synthetase: gltX (LPTSP3_g06630).
Step 2: L-Glutamyl-tRNA(Glu) <=> (S)-4-Amino-5-oxopentanoate. L-Glutamyl-tRNA(Glu) + NADPH + H+ <=> (S)-4-Amino-5-oxopentanoate + tRNA(Glu) + NADP+ (R04109, EC 1.2.1.70). Catalysed by glutamyl-tRNA reductase: hemA (LPTSP3_g11260).
Step 3: (S)-4-Amino-5-oxopentanoate <=> 5-Aminolevulinate. 5-Aminolevulinate <=> (S)-4-Amino-5-oxopentanoate (R02272, EC 5.4.3.8). Catalysed by glutamate-1-semialdehyde 2,1-aminomutase: hemL (LPTSP3_g11230), LPTSP3_g16150.
Step 4: 5-Aminolevulinate <=> Porphobilinogen. 2 5-Aminolevulinate <=> Porphobilinogen + 2 H2O (R00036, EC 4.2.1.24). Catalysed by porphobilinogen synthase: hemB (LPTSP3_g11240).
Step 5: Porphobilinogen <=> Hydroxymethylbilane. 4 Porphobilinogen + H2O <=> Hydroxymethylbilane + 4 Ammonia (R00084, EC 2.5.1.61). Catalysed by hydroxymethylbilane synthase: hemC (LPTSP3_g11250).
Step 6: Hydroxymethylbilane <=> Uroporphyrinogen III. Reaction R03165. No gene is listed for this step.
Step 7: Uroporphyrinogen III <=> Coproporphyrinogen III. Uroporphyrinogen III <=> Coproporphyrinogen III + 4 CO2 (R03197, EC 4.1.1.37). Catalysed by uroporphyrinogen decarboxylase: hemE (LPTSP3_g11220).
Step 8: Coproporphyrinogen III <=> Protoporphyrinogen IX. Coproporphyrinogen III + 2 S-Adenosyl-L-methionine <=> Protoporphyrinogen IX + 2 CO2 + 2 L-Methionine + 2 5'-Deoxyadenosine (R06895, EC 1.3.98.3). Catalysed by oxygen-independent coproporphyrinogen III oxidase: hemN_1 (LPTSP3_g11210).
Step 9: Protoporphyrinogen IX <=> Protoporphyrin. Protoporphyrinogen IX + 3 Oxygen <=> Protoporphyrin + 3 Hydrogen peroxide (R03222, EC 1.3.3.4). Catalysed by protoporphyrinogen/coproporphyrinogen III oxidase: hemG (LPTSP3_g11200).
Step 10: Protoporphyrin <=> Heme. Protoporphyrin + Fe2+ <=> Heme + 2 H+ (R00310, EC 4.98.1.1). Catalysed by protoporphyrin/coproporphyrin ferrochelatase: LPTSP3_g11190.

[Riboflavin biosynthesis, plants and bacteria, GTP => riboflavin/FMN/FAD (module M00125, partly present)]
Step 1: GTP <=> 2,5-Diamino-6-(5-phospho-D-ribosylamino)pyrimidin-4(3H)-one. GTP + 4 H2O <=> Formate + 2,5-Diamino-6-(5-phospho-D-ribosylamino)pyrimidin-4(3H)-one + 2 Orthophosphate (R00425, EC 3.5.4.25). Catalysed by 3,4-dihydroxy 2-butanone 4-phosphate synthase / GTP cyclohydrolase II: ribB (LPTSP3_g13540).
Step 2: 2,5-Diamino-6-(5-phospho-D-ribosylamino)pyrimidin-4(3H)-one <=> 5-Amino-6-(5'-phosphoribosylamino)uracil. 2,5-Diamino-6-(5-phospho-D-ribosylamino)pyrimidin-4(3H)-one + H2O <=> 5-Amino-6-(5'-phosphoribosylamino)uracil + Ammonia (R03459, EC 3.5.4.26). Catalysed by diaminohydroxyphosphoribosylaminopyrimidine deaminase / 5-amino-6-(5-phosphoribosylamino)uracil reductase: LPTSP3_g13510.
Step 3: 5-Amino-6-(5'-phosphoribosylamino)uracil <=> 5-Amino-6-(5'-phospho-D-ribitylamino)uracil. 5-Amino-6-(5'-phospho-D-ribitylamino)uracil + NADP+ <=> 5-Amino-6-(5'-phosphoribosylamino)uracil + NADPH + H+ (R03458, EC 1.1.1.193). Catalysed by diaminohydroxyphosphoribosylaminopyrimidine deaminase / 5-amino-6-(5-phosphoribosylamino)uracil reductase: LPTSP3_g13510.
Step 4: 5-Amino-6-(5'-phospho-D-ribitylamino)uracil <=> 5-Amino-6-(1-D-ribitylamino)uracil. Reaction R07280. No gene is listed for this step.
Step 5: New starting compound: D-Ribulose 5-phosphate <=> L-3,4-Dihydroxybutan-2-one 4-phosphate. D-Ribulose 5-phosphate <=> L-3,4-Dihydroxybutan-2-one 4-phosphate + Formate (R07281, EC 4.1.99.12). Catalysed by 3,4-dihydroxy 2-butanone 4-phosphate synthase / GTP cyclohydrolase II: ribB.
Step 6: 5-Amino-6-(1-D-ribitylamino)uracil + L-3,4-Dihydroxybutan-2-one 4-phosphate <=> 6,7-Dimethyl-8-(D-ribityl)lumazine. 5-Amino-6-(1-D-ribitylamino)uracil + L-3,4-Dihydroxybutan-2-one 4-phosphate <=> 6,7-Dimethyl-8-(D-ribityl)lumazine + 2 H2O + Orthophosphate (R04457, EC 2.5.1.78). Catalysed by 6,7-dimethyl-8-ribityllumazine synthase: ribH (LPTSP3_g22910).
Step 7: 6,7-Dimethyl-8-(D-ribityl)lumazine <=> Riboflavin. 2 6,7-Dimethyl-8-(D-ribityl)lumazine <=> Riboflavin + 5-Amino-6-(1-D-ribitylamino)uracil (R00066, EC 2.5.1.9). Catalysed by riboflavin synthase: ribC (LPTSP3_g13520).
Step 8: Riboflavin <=> FMN. ATP + Riboflavin <=> ADP + FMN (R00549, EC 2.7.1.26). Catalysed by riboflavin kinase / FMN adenylyltransferase: ribF (LPTSP3_g03410).
Step 9: FMN <=> FAD. ATP + FMN <=> Diphosphate + FAD (R00161, EC 2.7.7.2). Catalysed by riboflavin kinase / FMN adenylyltransferase: ribF.

[C5 isoprenoid biosynthesis, non-mevalonate pathway (module M00096, partly present)]
Step 1: D-Glyceraldehyde 3-phosphate + Pyruvate <=> 1-Deoxy-D-xylulose 5-phosphate. Pyruvate + D-Glyceraldehyde 3-phosphate <=> 1-Deoxy-D-xylulose 5-phosphate + CO2 (R05636, EC 2.2.1.7). Catalysed by 1-deoxy-D-xylulose-5-phosphate synthase: dxs (LPTSP3_g08030).
Step 2: 1-Deoxy-D-xylulose 5-phosphate <=> 2-C-Methyl-D-erythritol 4-phosphate. 2-C-Methyl-D-erythritol 4-phosphate + NADP+ <=> 1-Deoxy-D-xylulose 5-phosphate + NADPH + H+ (R05688, EC 1.1.1.267). Catalysed by 1-deoxy-D-xylulose-5-phosphate reductoisomerase: dxr (LPTSP3_g07900).
Step 3: 2-C-Methyl-D-erythritol 4-phosphate <=> 4-(Cytidine 5'-diphospho)-2-C-methyl-D-erythritol. 2-C-Methyl-D-erythritol 4-phosphate + CTP <=> 4-(Cytidine 5'-diphospho)-2-C-methyl-D-erythritol + Diphosphate (R05633, EC 2.7.7.60). Catalysed by 2-C-methyl-D-erythritol 4-phosphate cytidylyltransferase: ispD (LPTSP3_g13870).
Step 4: 4-(Cytidine 5'-diphospho)-2-C-methyl-D-erythritol <=> 2-Phospho-4-(cytidine 5'-diphospho)-2-C-methyl-D-erythritol. 4-(Cytidine 5'-diphospho)-2-C-methyl-D-erythritol + ATP <=> 2-Phospho-4-(cytidine 5'-diphospho)-2-C-methyl-D-erythritol + ADP (R05634, EC 2.7.1.148). Catalysed by 4-diphosphocytidyl-2-C-methyl-D-erythritol kinase: ispE (LPTSP3_g01910).
Step 5: 2-Phospho-4-(cytidine 5'-diphospho)-2-C-methyl-D-erythritol <=> 2-C-Methyl-D-erythritol 2,4-cyclodiphosphate. 2-Phospho-4-(cytidine 5'-diphospho)-2-C-methyl-D-erythritol <=> 2-C-Methyl-D-erythritol 2,4-cyclodiphosphate + CMP (R05637, EC 4.6.1.12). Catalysed by 2-C-methyl-D-erythritol 2,4-cyclodiphosphate synthase: ispF (LPTSP3_g02780).
Step 6: 2-C-Methyl-D-erythritol 2,4-cyclodiphosphate <=> 1-Hydroxy-2-methyl-2-butenyl 4-diphosphate. 2-C-Methyl-D-erythritol 2,4-cyclodiphosphate + 2 Reduced ferredoxin <=> 1-Hydroxy-2-methyl-2-butenyl 4-diphosphate + H2O + 2 Oxidized ferredoxin (R08689, EC 1.17.7.1). Catalysed by (E)-4-hydroxy-3-methylbut-2-enyl-diphosphate synthase: ispG (LPTSP3_g22840). Alternatively: 1-Hydroxy-2-methyl-2-butenyl 4-diphosphate + H2O + Oxidized flavodoxin <=> 2-C-Methyl-D-erythritol 2,4-cyclodiphosphate + Reduced flavodoxin (R10859, EC 1.17.7.3). Catalysed by (E)-4-hydroxy-3-methylbut-2-enyl-diphosphate synthase: ispG.
Step 7: 1-Hydroxy-2-methyl-2-butenyl 4-diphosphate <=> Isopentenyl diphosphate. 1-Hydroxy-2-methyl-2-butenyl 4-diphosphate + 2 Reduced ferredoxin + 2 H+ <=> Isopentenyl diphosphate + 2 Oxidized ferredoxin + H2O (R05884, EC 1.17.7.4). Catalysed by 4-hydroxy-3-methylbut-2-en-1-yl diphosphate reductase: ispH (LPTSP3_g19370).
Step 8: Isopentenyl diphosphate <=> Dimethylallyl diphosphate. Reaction R01123. No gene is listed for this step.

[Methionine biosynthesis, aspartate => homoserine => methionine (module M00017, partly present)]
Step 1: L-Aspartate <=> 4-Phospho-L-aspartate. Reaction R00480 (lysC), as in step 1 of module M00527.
Step 2: 4-Phospho-L-aspartate <=> L-Aspartate 4-semialdehyde. Reaction R02291 (asd), as in step 2 of module M00527.
Step 3: L-Aspartate 4-semialdehyde <=> L-Homoserine. Reaction R01773 (thrA), as in step 3 of module M00018. Alternatively: Reaction R01775 (thrA), as in step 3 of module M00018.
Step 4: L-Homoserine <=> O-Succinyl-L-homoserine. Succinyl-CoA + L-Homoserine <=> CoA + O-Succinyl-L-homoserine (R01777, EC 2.3.1.46). Catalysed by homoserine O-acetyltransferase/O-succinyltransferase: metX (LPTSP3_g19280).
Step 5: O-Succinyl-L-homoserine <=> L-Cystathionine. Reaction R03260. No gene is listed for this step.
Step 6: From the product of step 3: L-Homoserine <=> O-Phospho-L-homoserine. Reaction R01771 (thrB), as in step 4 of module M00018.
Step 7: O-Phospho-L-homoserine <=> L-Cystathionine. Reaction R13363. No gene is listed for this step.
Step 8: L-Cystathionine <=> L-Homocysteine. Reaction R01286. No gene is listed for this step.
Step 9: L-Homocysteine <=> L-Methionine. 5-Methyltetrahydrofolate + L-Homocysteine <=> Tetrahydrofolate + L-Methionine (R00946, EC 2.1.1.13). Catalysed by 5-methyltetrahydrofolate--homocysteine methyltransferase: metH (LPTSP3_g38370).

[Ethylmalonyl pathway (module M00373, partly present)]
Step 1: Acetyl-CoA <=> Acetoacetyl-CoA. Reaction R00238 (paaJ_1, LPTSP3_g29590, paaJ_4, LPTSP3_g17230, LPTSP3_g30500), as in step 28 of module M00087.
Step 2: Acetoacetyl-CoA <=> (R)-3-Hydroxybutanoyl-CoA. Reaction R01977. No gene is listed for this step.
Step 3: (R)-3-Hydroxybutanoyl-CoA <=> Crotonoyl-CoA. (R)-3-Hydroxybutanoyl-CoA <=> Crotonoyl-CoA + H2O (R03027, EC 4.2.1.55). Catalysed by 3-hydroxybutyryl-CoA dehydratase: maoC_1 (LPTSP3_g10640).
Step 4: Crotonoyl-CoA <=> (2S)-Ethylmalonyl-CoA. (2S)-Ethylmalonyl-CoA + NADP+ <=> Crotonoyl-CoA + CO2 + NADPH + H+ (R09291, EC 1.3.1.85). Catalysed by crotonyl-CoA carboxylase/reductase: adhP_3 (LPTSP3_g32730).
Step 5: (2S)-Ethylmalonyl-CoA <=> (2R)-Ethylmalonyl-CoA. Reaction R09979. No gene is listed for this step.
Step 6: (2R)-Ethylmalonyl-CoA <=> (2S)-Methylsuccinyl-CoA (R09292, EC 5.4.99.63). Catalysed by ethylmalonyl-CoA mutase: mcm2_1 (LPTSP3_g37080).
Step 7: (2S)-Methylsuccinyl-CoA <=> 2-Methylfumaryl-CoA. (2S)-Methylsuccinyl-CoA + Electron-transferring flavoprotein <=> 2-Methylfumaryl-CoA + Reduced electron-transferring flavoprotein (R09293, EC 1.3.8.12). Catalysed by (2S)-methylsuccinyl-CoA dehydrogenase: caiA_8 (LPTSP3_g34580).
Step 8: 2-Methylfumaryl-CoA <=> L-erythro-3-Methylmalyl-CoA. L-erythro-3-Methylmalyl-CoA <=> 2-Methylfumaryl-CoA + H2O (R05076, EC 4.2.1.148). Catalysed by 2-methylfumaryl-CoA hydratase: LPTSP3_g27670.
Step 9: L-erythro-3-Methylmalyl-CoA <=> Propanoyl-CoA + Glyoxylate. Reaction R00934. No gene is listed for this step.
Step 10: Glyoxylate <=> L-Malyl-CoA. Reaction R00473. No gene is listed for this step.
Step 11: L-Malyl-CoA <=> (S)-Malate. Reaction R10612. No gene is listed for this step.
Step 12: From the product of step 9: Propanoyl-CoA <=> (S)-Methylmalonyl-CoA. Reaction R01859. No gene is listed for this step.
Step 13: (S)-Methylmalonyl-CoA <=> (R)-Methylmalonyl-CoA. Reaction R02765. No gene is listed for this step.
Step 14: (R)-Methylmalonyl-CoA <=> Succinyl-CoA (R00833, EC 5.4.99.2). Catalysed by methylmalonyl-CoA mutase: mcm3 (LPTSP3_g37510), mcm2_2 (LPTSP3_g37530).

[Siroheme biosynthesis, glutamyl-tRNA => siroheme (module M00846, partly present)]
Step 1: L-Glutamyl-tRNA(Glu) <=> (S)-4-Amino-5-oxopentanoate. Reaction R04109 (hemA), as in step 2 of module M00121.
Step 2: (S)-4-Amino-5-oxopentanoate <=> 5-Aminolevulinate. Reaction R02272 (hemL, LPTSP3_g16150), as in step 3 of module M00121.
Step 3: 5-Aminolevulinate <=> Porphobilinogen. Reaction R00036 (hemB), as in step 4 of module M00121.
Step 4: Porphobilinogen <=> Hydroxymethylbilane. Reaction R00084 (hemC), as in step 5 of module M00121.
Step 5: Hydroxymethylbilane <=> Uroporphyrinogen III. Reaction R03165. No gene is listed for this step.
Step 6: Uroporphyrinogen III <=> Precorrin 2. 2 S-Adenosyl-L-methionine + Uroporphyrinogen III <=> 2 S-Adenosyl-L-homocysteine + Precorrin 2 (R03194, EC 2.1.1.107). Catalysed by uroporphyrin-III C-methyltransferase / precorrin-2 dehydrogenase / sirohydrochlorin ferrochelatase: LPTSP3_g15990; uroporphyrin-III C-methyltransferase: LPTSP3_g11310.
Step 7: Precorrin 2 <=> Sirohydrochlorin. Precorrin 2 + NAD+ <=> Sirohydrochlorin + NADH + H+ (R03947, EC 1.3.1.76). Catalysed by uroporphyrin-III C-methyltransferase / precorrin-2 dehydrogenase / sirohydrochlorin ferrochelatase: LPTSP3_g15990; precorrin-2 dehydrogenase: cysG (LPTSP3_g11300).
Step 8: Sirohydrochlorin <=> Siroheme. Siroheme + 2 H+ <=> Fe2+ + Sirohydrochlorin (R02864, EC 4.99.1.4). Catalysed by uroporphyrin-III C-methyltransferase / precorrin-2 dehydrogenase / sirohydrochlorin ferrochelatase: LPTSP3_g15990.

[Heme biosynthesis, bacteria, glutamyl-tRNA => coproporphyrin III => heme (module M00926, partly present)]
Step 1: L-Glutamyl-tRNA(Glu) <=> (S)-4-Amino-5-oxopentanoate. Reaction R04109 (hemA), as in step 2 of module M00121.
Step 2: (S)-4-Amino-5-oxopentanoate <=> 5-Aminolevulinate. Reaction R02272 (hemL, LPTSP3_g16150), as in step 3 of module M00121.
Step 3: 5-Aminolevulinate <=> Porphobilinogen. Reaction R00036 (hemB), as in step 4 of module M00121.
Step 4: Porphobilinogen <=> Hydroxymethylbilane. Reaction R00084 (hemC), as in step 5 of module M00121.
Step 5: Hydroxymethylbilane <=> Uroporphyrinogen III. Reaction R03165. No gene is listed for this step.
Step 6: Uroporphyrinogen III <=> Coproporphyrinogen III. Reaction R03197 (hemE), as in step 7 of module M00121.
Step 7: Coproporphyrinogen III <=> Coproporphyrin III. Coproporphyrinogen III + 3 Oxygen <=> Coproporphyrin III + 3 Hydrogen peroxide (R04178, EC 1.3.3.15). Catalysed by protoporphyrinogen/coproporphyrinogen III oxidase: hemG.
Step 8: Coproporphyrin III <=> Fe-coproporphyrin III. Fe-coproporphyrin III + 2 H+ <=> Coproporphyrin III + Fe2+ (R11329, EC 4.99.1.9). Catalysed by protoporphyrin/coproporphyrin ferrochelatase: LPTSP3_g11190.
Step 9: Fe-coproporphyrin III <=> Heme. Reaction R11522. No gene is listed for this step.

[Shikimate pathway, phosphoenolpyruvate + erythrose-4P => chorismate (module M00022, partly present)]
Step 1: Phosphoenolpyruvate + D-Erythrose 4-phosphate <=> 2-Dehydro-3-deoxy-D-arabino-heptonate 7-phosphate. Phosphoenolpyruvate + D-Erythrose 4-phosphate + H2O <=> 2-Dehydro-3-deoxy-D-arabino-heptonate 7-phosphate + Orthophosphate (R01826, EC 2.5.1.54). Catalysed by 3-deoxy-7-phosphoheptulonate synthase: LPTSP3_g02200.
Step 2: 2-Dehydro-3-deoxy-D-arabino-heptonate 7-phosphate <=> 3-Dehydroquinate. 2-Dehydro-3-deoxy-D-arabino-heptonate 7-phosphate <=> 3-Dehydroquinate + Orthophosphate (R03083, EC 4.2.3.4). Catalysed by 3-dehydroquinate synthase: aroB (LPTSP3_g08270).
Step 3: 3-Dehydroquinate <=> 3-Dehydroshikimate. 3-Dehydroquinate <=> 3-Dehydroshikimate + H2O (R03084, EC 4.2.1.10). Catalysed by 3-dehydroquinate dehydratase I: aroD (LPTSP3_g35400).
Step 4: 3-Dehydroshikimate <=> Shikimate. Reaction R02413. No gene is listed for this step.
Step 5: Shikimate <=> Shikimate 3-phosphate. ATP + Shikimate <=> ADP + Shikimate 3-phosphate (R02412, EC 2.7.1.71). Catalysed by shikimate kinase: aroK (LPTSP3_g37260).
Step 6: Shikimate 3-phosphate <=> 5-O-(1-Carboxyvinyl)-3-phosphoshikimate. Phosphoenolpyruvate + Shikimate 3-phosphate <=> Orthophosphate + 5-O-(1-Carboxyvinyl)-3-phosphoshikimate (R03460, EC 2.5.1.19). Catalysed by 3-phosphoshikimate 1-carboxyvinyltransferase: aroA (LPTSP3_g08100).
Step 7: 5-O-(1-Carboxyvinyl)-3-phosphoshikimate <=> Chorismate. 5-O-(1-Carboxyvinyl)-3-phosphoshikimate <=> Chorismate + Orthophosphate (R01714, EC 4.2.3.5). Catalysed by chorismate synthase: aroC (LPTSP3_g35360).

[De novo pyrimidine biosynthesis, glutamine (+ PRPP) => UMP (module M00051, partly present)]
Step 1: L-Glutamine <=> Carbamoyl phosphate. 2 ATP + L-Glutamine + HCO3- + H2O <=> 2 ADP + Orthophosphate + L-Glutamate + Carbamoyl phosphate (R00575, EC 6.3.5.5). Catalysed by carbamoyl-phosphate synthase large subunit: carB (LPTSP3_g12230), LPTSP3_g34880; carbamoyl-phosphate synthase small subunit: carA (LPTSP3_g27410).
Step 2: Carbamoyl phosphate <=> N-Carbamoyl-L-aspartate. Carbamoyl phosphate + L-Aspartate <=> Orthophosphate + N-Carbamoyl-L-aspartate (R01397, EC 2.1.3.2). Catalysed by aspartate carbamoyltransferase catalytic subunit: pyrB (LPTSP3_g10110).
Step 3: N-Carbamoyl-L-aspartate <=> (S)-Dihydroorotate. (S)-Dihydroorotate + H2O <=> N-Carbamoyl-L-aspartate (R01993, EC 3.5.2.3). Catalysed by dihydroorotase: pyrC (LPTSP3_g02620).
Step 4: (S)-Dihydroorotate <=> Orotate. (S)-Dihydroorotate + Quinone <=> Orotate + Hydroquinone (R01868, EC 1.3.5.2). Catalysed by dihydroorotate dehydrogenase: pyrD (LPTSP3_g00850).
Step 5: Orotate + 5-Phospho-alpha-D-ribose 1-diphosphate <=> Orotidine 5'-phosphate. Orotidine 5'-phosphate + Diphosphate <=> Orotate + 5-Phospho-alpha-D-ribose 1-diphosphate (R01870, EC 2.4.2.10). Catalysed by orotate phosphoribosyltransferase: pyrE (LPTSP3_g25150).
Step 6: Orotidine 5'-phosphate <=> UMP. Orotidine 5'-phosphate <=> UMP + CO2 (R00965, EC 4.1.1.23). Catalysed by orotidine-5'-phosphate decarboxylase: pyrF (LPTSP3_g37720).

[Leucine degradation, leucine => acetoacetate + acetyl-CoA (module M00036, partly present)]
Step 1: L-Leucine <=> 4-Methyl-2-oxopentanoate. L-Leucine + 2-Oxoglutarate <=> 4-Methyl-2-oxopentanoate + L-Glutamate (R01090, EC 2.6.1.42). Catalysed by branched-chain amino acid aminotransferase: ilvE.
Step 2: 4-Methyl-2-oxopentanoate + Enzyme N6-(lipoyl)lysine => [Dihydrolipoyllysine-residue (2-methylpropanoyl)transferase] S-(3-methylbutanoyl)dihydrolipoyllysine. Reaction R07601 then R07602. No gene is listed for this step.
Step 3: [Dihydrolipoyllysine-residue (2-methylpropanoyl)transferase] S-(3-methylbutanoyl)dihydrolipoyllysine <=> 3-Methylbutanoyl-CoA + Enzyme N6-(dihydrolipoyl)lysine. Reaction R04097. No gene is listed for this step.
Step 4: Enzyme N6-(dihydrolipoyl)lysine <=> Enzyme N6-(lipoyl)lysine. Reaction R07618 (lpd_1, lpd_2), as in step 6 of module M00009.
Step 5: From the product of step 3: 3-Methylbutanoyl-CoA <=> 3-Methylcrotonyl-CoA. 3-Methylbutanoyl-CoA + FAD <=> 3-Methylcrotonyl-CoA + FADH2 (R04095, EC 1.3.8.4, 1.3.8.7). Catalysed by acyl-CoA dehydrogenase: caiA_1, LPTSP3_g21700, caiA_6, caiA_9; isovaleryl-CoA dehydrogenase: ivd (LPTSP3_g10930).
Step 6: 3-Methylcrotonyl-CoA <=> 3-Methylglutaconyl-CoA. ATP + 3-Methylcrotonyl-CoA + HCO3- <=> ADP + Orthophosphate + 3-Methylglutaconyl-CoA (R04138, EC 6.4.1.4). Catalysed by 3-methylcrotonyl-CoA carboxylase alpha subunit: LPTSP3_g30020.
Step 7: 3-Methylglutaconyl-CoA <=> (S)-3-Hydroxy-3-methylglutaryl-CoA. Reaction R02085. No gene is listed for this step.
Step 8: (S)-3-Hydroxy-3-methylglutaryl-CoA <=> Acetoacetate. (S)-3-Hydroxy-3-methylglutaryl-CoA <=> Acetyl-CoA + Acetoacetate (R01360, EC 4.1.3.4). Catalysed by hydroxymethylglutaryl-CoA lyase: LPTSP3_g20180.

[Pyridoxal phosphate biosynthesis, erythrose-4P => pyridoxal-P (module M00124, partly present)]
Step 1: D-Erythrose 4-phosphate <=> 4-Phospho-D-erythronate. Reaction R01825. No gene is listed for this step.
Step 2: 4-Phospho-D-erythronate <=> 2-Oxo-3-hydroxy-4-phosphobutanoate. Reaction R04210. No gene is listed for this step.
Step 3: 2-Oxo-3-hydroxy-4-phosphobutanoate <=> O-Phospho-4-hydroxy-L-threonine. O-Phospho-4-hydroxy-L-threonine + 2-Oxoglutarate <=> 2-Oxo-3-hydroxy-4-phosphobutanoate + L-Glutamate (R05085, EC 2.6.1.52). Catalysed by phosphoserine aminotransferase: serC.
Step 4: O-Phospho-4-hydroxy-L-threonine <=> 2-Amino-3-oxo-4-phosphonooxybutyrate. O-Phospho-4-hydroxy-L-threonine + NAD+ <=> 2-Amino-3-oxo-4-phosphonooxybutyrate + NADH + H+ (R05681, EC 1.1.1.262). Catalysed by 4-hydroxythreonine-4-phosphate dehydrogenase: pdxA (LPTSP3_g10330).
Step 5: 2-Amino-3-oxo-4-phosphonooxybutyrate <=> 3-Amino-2-oxopropyl phosphate. 2-Amino-3-oxo-4-phosphonooxybutyrate <=> 3-Amino-2-oxopropyl phosphate + CO2 (R07406, EC 1.1.1.262). Catalysed by 4-hydroxythreonine-4-phosphate dehydrogenase: pdxA.
Step 6: 3-Amino-2-oxopropyl phosphate <=> Pyridoxine phosphate. 3-Amino-2-oxopropyl phosphate + 1-Deoxy-D-xylulose 5-phosphate <=> Pyridoxine phosphate + Orthophosphate + 2 H2O (R05838, EC 2.6.99.2). Catalysed by pyridoxine 5-phosphate synthase: pdxJ (LPTSP3_g30790).
Step 7: Pyridoxine phosphate <=> Pyridoxal phosphate. Pyridoxine phosphate + Oxygen <=> Hydrogen peroxide + Pyridoxal phosphate (R00278, EC 1.4.3.5). Catalysed by pyridoxamine 5'-phosphate oxidase: pdxH (LPTSP3_g13550).

[Pyrimidine deoxyribonucleotide biosynthesis, UDP => dTTP (module M00938, partly present)]
Step 1: UDP <=> dUDP. Reaction R02018 (nrdA, nrdJ, nrdB), as in step 7 of module M00053.
Step 2: dUDP <=> dUTP. Reaction R02331 (ndk), as in step 8 of module M00053.
Step 3: dUTP <=> dUMP. dUTP + H2O <=> dUMP + Diphosphate (R02100, EC 3.6.1.23). Catalysed by dUTP diphosphatase: dut (LPTSP3_g15440).
Step 4: dUMP <=> dTMP. 5,10-Methylenetetrahydrofolate + dUMP + NADPH + H+ <=> Tetrahydrofolate + dTMP + NADP+ (R06613, EC 2.1.1.148). Catalysed by thymidylate synthase (FAD): thyX (LPTSP3_g34460).
Step 5: dTMP <=> dTDP. Reaction R02094. No gene is listed for this step.
Step 6: dTDP <=> dTTP. ATP + dTDP <=> ADP + dTTP (R02093, EC 2.7.4.6). Catalysed by nucleoside-diphosphate kinase: ndk.

[UDP-MurNAc biosynthesis, Fru-6P => UDP-MurNAc (module M00995, partly present)]
Step 1: D-Fructose 6-phosphate <=> D-Glucosamine 6-phosphate. L-Glutamine + D-Fructose 6-phosphate <=> L-Glutamate + D-Glucosamine 6-phosphate (R00768, EC 2.6.1.16). Catalysed by glutamine---fructose-6-phosphate transaminase (isomerizing): glmS (LPTSP3_g30440).
Step 2: D-Glucosamine 6-phosphate <=> alpha-D-Glucosamine 1-phosphate. Reaction R02060. No gene is listed for this step.
Step 3: alpha-D-Glucosamine 1-phosphate <=> N-Acetyl-alpha-D-glucosamine 1-phosphate. Reaction R05332. No gene is listed for this step.
Step 4: N-Acetyl-alpha-D-glucosamine 1-phosphate <=> UDP-N-acetyl-alpha-D-glucosamine. UTP + N-Acetyl-alpha-D-glucosamine 1-phosphate <=> Diphosphate + UDP-N-acetyl-alpha-D-glucosamine (R00416, EC 2.7.7.23). Catalysed by UDP-N-acetylglucosamine pyrophosphorylase: glmU (LPTSP3_g01900).
Step 5: UDP-N-acetyl-alpha-D-glucosamine <=> UDP-N-acetyl-3-(1-carboxyvinyl)-D-glucosamine. Phosphoenolpyruvate + UDP-N-acetyl-alpha-D-glucosamine <=> UDP-N-acetyl-3-(1-carboxyvinyl)-D-glucosamine + Orthophosphate (R00660, EC 2.5.1.7). Catalysed by UDP-N-acetylglucosamine 1-carboxyvinyltransferase: murA (LPTSP3_g25780).
Step 6: UDP-N-acetyl-3-(1-carboxyvinyl)-D-glucosamine <=> UDP-N-acetylmuramate. UDP-N-acetylmuramate + NAD+ <=> UDP-N-acetyl-3-(1-carboxyvinyl)-D-glucosamine + NADH + H+ (R03191, EC 1.3.1.98). Catalysed by UDP-N-acetylmuramate dehydrogenase: murB (LPTSP3_g35040). Alternatively: UDP-N-acetylmuramate + NADP+ <=> UDP-N-acetyl-3-(1-carboxyvinyl)-D-glucosamine + NADPH + H+ (R03192, EC 1.3.1.98). Catalysed by UDP-N-acetylmuramate dehydrogenase: murB.

[CDP-Tyv biosynthesis, Glc-1P => CDP-Par => CDP-Tyv (module M01029, partly present)]
Step 1: D-Glucose 1-phosphate <=> CDP-glucose. CTP + D-Glucose 1-phosphate <=> Diphosphate + CDP-glucose (R00956, EC 2.7.7.33). Catalysed by glucose-1-phosphate cytidylyltransferase: LPTSP3_g21040.
Step 2: CDP-glucose <=> CDP-4-dehydro-6-deoxy-D-glucose. CDP-glucose <=> CDP-4-dehydro-6-deoxy-D-glucose + H2O (R02426, EC 4.2.1.45). Catalysed by CDP-glucose 4,6-dehydratase: rfbG (LPTSP3_g21030).
Step 3: CDP-4-dehydro-6-deoxy-D-glucose <=> CDP-4-dehydro-3,6-dideoxy-D-glucose. CDP-4-dehydro-3,6-dideoxy-D-glucose + NAD+ + H2O <=> CDP-4-dehydro-6-deoxy-D-glucose + NADH + H+ (R03391, EC 1.17.1.1). Catalysed by CDP-4-dehydro-6-deoxyglucose reductase, E1: rfbH (LPTSP3_g21020), LPTSP3_g21080. Alternatively: CDP-4-dehydro-3,6-dideoxy-D-glucose + NADP+ + H2O <=> CDP-4-dehydro-6-deoxy-D-glucose + NADPH + H+ (R03392, EC 1.17.1.1). Catalysed by CDP-4-dehydro-6-deoxyglucose reductase, E1: rfbH, LPTSP3_g21080.
Step 4: CDP-4-dehydro-3,6-dideoxy-D-glucose <=> CDP-3,6-dideoxy-D-glucose. Reaction R04265. No gene is listed for this step.
Step 5: CDP-3,6-dideoxy-D-glucose <=> CDP-3,6-dideoxy-D-mannose (R04266, EC 5.1.3.10). Catalysed by CDP-paratose 2-epimerase: LPTSP3_g20880, LPTSP3_g20890, LPTSP3_g37840.

[ADP-LDmanHep biosynthesis, sedoheptulose-7P => ADP-LDmanHep (module M00064, partly present)]
Step 1: Sedoheptulose 7-phosphate <=> D-glycero-beta-D-manno-Heptose 7-phosphate (R05645, EC 5.3.1.28). Catalysed by D-sedoheptulose 7-phosphate isomerase: gmhA (LPTSP3_g18960).
Step 2: D-glycero-beta-D-manno-Heptose 7-phosphate <=> D-glycero-beta-D-manno-Heptose 1,7-bisphosphate. ATP + D-glycero-beta-D-manno-Heptose 7-phosphate <=> ADP + D-glycero-beta-D-manno-Heptose 1,7-bisphosphate (R05646, EC 2.7.1.167). Catalysed by D-glycero-beta-D-manno-heptose-7-phosphate kinase: rfaE (LPTSP3_g18700).
Step 3: D-glycero-beta-D-manno-Heptose 1,7-bisphosphate <=> D-glycero-beta-D-manno-Heptose 1-phosphate. Reaction R05647. No gene is listed for this step.
Step 4: D-glycero-beta-D-manno-Heptose 1-phosphate <=> ADP-D-glycero-beta-D-manno-heptose. ATP + D-glycero-beta-D-manno-Heptose 1-phosphate <=> Diphosphate + ADP-D-glycero-beta-D-manno-heptose (R05644, EC 2.7.7.70). Catalysed by D-glycero-beta-D-manno-heptose 1-phosphate adenylyltransferase: LPTSP3_g18690.
Step 5: ADP-D-glycero-beta-D-manno-heptose <=> ADP-L-glycero-beta-D-manno-heptose (R05176, EC 5.1.3.20). Catalysed by ADP-L-glycero-D-manno-heptose 6-epimerase: LPTSP3_g20680.

[Adenine ribonucleotide degradation, AMP => Urate (module M00958, partly present)]
Step 1: AMP <=> IMP. Reaction R00181. No gene is listed for this step.
Step 2: IMP <=> Inosine. IMP + H2O <=> Inosine + Orthophosphate (R01126, EC 3.1.3.5). Catalysed by 5'/3'-nucleotidase: surE (LPTSP3_g03850).
Step 3: From the substrate of step 1: AMP <=> Adenosine. AMP + H2O <=> Adenosine + Orthophosphate (R00183, EC 3.1.3.5). Catalysed by 5'/3'-nucleotidase: surE.
Step 4: Adenosine <=> Inosine. Adenosine + H2O <=> Inosine + Ammonia (R01560, EC 3.5.4.4). Catalysed by purine-nucleoside/S-methyl-5'-thioadenosine phosphorylase / adenosine deaminase: LPTSP3_g23800.
Step 5: Inosine <=> Hypoxanthine. Inosine + Orthophosphate <=> Hypoxanthine + alpha-D-Ribose 1-phosphate (R01863, EC 2.4.2.1). Catalysed by purine-nucleoside/S-methyl-5'-thioadenosine phosphorylase / adenosine deaminase: LPTSP3_g23800; purine/pyrimidine-nucleoside phosphorylase: LPTSP3_g38800.
Step 6: Hypoxanthine <=> Xanthine. Reaction R01768 or R01769. No gene is listed for this step.
Step 7: Xanthine <=> Urate. Reaction R02103 or R02107. No gene is listed for this step.

[Thiamine biosynthesis, archaea, AIR (+ NAD+) => TMP/TPP (module M00896, partly present)]
Step 1: Glycine + NAD+ <=> ADP-5-ethyl-4-methylthiazole-2-carboxylate. Reaction R12026. No gene is listed for this step.
Step 2: ADP-5-ethyl-4-methylthiazole-2-carboxylate <=> 2-(2-Carboxy-4-methylthiazol-5-yl)ethyl phosphate. Reaction R10711. No gene is listed for this step.
Step 3: New starting compound: Aminoimidazole ribotide <=> 4-Amino-2-methyl-5-(phosphooxymethyl)pyrimidine. Aminoimidazole ribotide + S-Adenosyl-L-methionine <=> 4-Amino-2-methyl-5-(phosphooxymethyl)pyrimidine + 5'-Deoxyadenosine + L-Methionine + Formate + CO (R03472, EC 4.1.99.17). Catalysed by phosphomethylpyrimidine synthase: thiC (LPTSP3_g23600).
Step 4: 4-Amino-2-methyl-5-(phosphooxymethyl)pyrimidine <=> 4-Amino-5-hydroxymethyl-2-methylpyrimidine diphosphate. Reaction R04509 (thiD), as in step 3 of module M00899.
Step 5: 4-Amino-5-hydroxymethyl-2-methylpyrimidine diphosphate + 2-(2-Carboxy-4-methylthiazol-5-yl)ethyl phosphate <=> Thiamin monophosphate. 4-Amino-5-hydroxymethyl-2-methylpyrimidine diphosphate + 2-(2-Carboxy-4-methylthiazol-5-yl)ethyl phosphate <=> Thiamin monophosphate + Diphosphate + CO2 (R10712, EC 2.5.1.3). Catalysed by thiamine-phosphate pyrophosphorylase: thiE.
Step 6: Thiamin monophosphate <=> Thiamin diphosphate. ATP + Thiamin monophosphate <=> ADP + Thiamin diphosphate (R00617, EC 2.7.4.16). Catalysed by thiamine-monophosphate kinase: thiL (LPTSP3_g13340).

[Tyrosine biosynthesis, chorismate => HPP => tyrosine (module M00025, partly present)]
Step 1: Chorismate <=> Prephenate (R01715, EC 5.4.99.5). Catalysed by chorismate mutase / prephenate dehydratase: pheA (LPTSP3_g24720).
Step 2: Prephenate <=> 3-(4-Hydroxyphenyl)pyruvate. Prephenate + NAD+ <=> 3-(4-Hydroxyphenyl)pyruvate + CO2 + NADH + H+ (R01728, EC 1.3.1.12). Catalysed by prephenate dehydrogenase: tyrA (LPTSP3_g24710).
Step 3: 3-(4-Hydroxyphenyl)pyruvate <=> L-Tyrosine. L-Tyrosine + 2-Oxoglutarate <=> 3-(4-Hydroxyphenyl)pyruvate + L-Glutamate (R00734, EC 2.6.1.1, 2.6.1.9). Catalysed by aspartate aminotransferase: LPTSP3_g08710; histidinol-phosphate aminotransferase: hisC.

[C10-C20 isoprenoid biosynthesis, bacteria (module M00364, partly present)]
Step 1: Dimethylallyl diphosphate + Isopentenyl diphosphate <=> Geranyl diphosphate. Dimethylallyl diphosphate + Isopentenyl diphosphate <=> Diphosphate + Geranyl diphosphate (R01658, EC 2.5.1.1). Catalysed by geranylgeranyl diphosphate synthase, type II: ispA_1 (LPTSP3_g00740).
Step 2: Geranyl diphosphate + Isopentenyl diphosphate <=> trans,trans-Farnesyl diphosphate. Geranyl diphosphate + Isopentenyl diphosphate <=> Diphosphate + trans,trans-Farnesyl diphosphate (R02003, EC 2.5.1.10). Catalysed by geranylgeranyl diphosphate synthase, type II: ispA_1.
Step 3: trans,trans-Farnesyl diphosphate + Isopentenyl diphosphate <=> Geranylgeranyl diphosphate. trans,trans-Farnesyl diphosphate + Isopentenyl diphosphate <=> Diphosphate + Geranylgeranyl diphosphate (R02061, EC 2.5.1.29). Catalysed by geranylgeranyl diphosphate synthase, type II: ispA_1.
